Arginine biosynthesis in Saccharomyces cerevisiae S288C
Subsystem of The Consensus Genome-Scale Metabolic Model of Yeast (SystemsBioinformatics/pub-data), a genome-scale metabolic model of Saccharomyces cerevisiae S288C. It holds 22 reactions and 16 genes.

- ATP + N-acetyl-L-glutamate → ADP + N-acetyl-L-gamma-glutamyl phosphate in the mitochondrion. acetylglutamate kinase (EC 1.2.1.38, 2.7.2.8), encoded by ARG56.
- H+ + N-acetyl-L-gamma-glutamyl phosphate + NADPH → 2-acetamido-5-oxopentanoate + NADP(+) + phosphate in the mitochondrion. N-acetyl-g-glutamyl-phosphate reductase (EC 1.2.1.38, 2.7.2.8), encoded by ARG56.
- 2-acetamido-5-oxopentanoate + L-glutamate → 2-oxoglutarate + N(2)-acetyl-L-ornithine in the mitochondrion. acteylornithine transaminase (EC 2.6.1.11), encoded by ARG8.
- L-glutamate + N(2)-acetyl-L-ornithine → N-acetyl-L-glutamate + ornithine in the mitochondrion. ornithine transacetylase (EC 2.3.1.1, 2.3.1.35), encoded by ARG7.
- acetyl-CoA + L-glutamate ⇌ CoA + H+ + N-acetyl-L-glutamate in the mitochondrion. N-acteylglutamate synthase (EC 2.3.1.1, 2.3.1.35), encoded by ARG2 or ARG7.
- 2-oxoglutarate + L-alanine ⇌ L-glutamate + pyruvate in the mitochondrion. L-alanine transaminase (EC 2.6.1.2), encoded by ALT1.
- L-glutamate + oxaloacetate → 2-oxoglutarate + L-aspartate in the mitochondrion. aspartate transaminase (EC 2.6.1.1), encoded by AAT1.
- 2-oxoglutarate + erythro-4-hydroxy-L-glutamic acid → 4-hydroxy-2-oxoglutarate + L-glutamate in the mitochondrion. L-erythro-4-hydroxyglutamate:2-oxoglutarate aminotransferase (EC 2.6.1.1), encoded by AAT1.
- 3 H+ + H2O + urea-1-carboxylic acid → 2 ammonium + 2 CO2 in the cytoplasm. allophanate hydrolase (EC 3.5.1.54, 6.3.4.6), encoded by DUR12.
- H2O + L-arginine → ornithine + urea in the cytoplasm. arginase (EC 3.5.3.1), encoded by CAR1.
- carbamoyl phosphate + ornithine → H+ + L-citrulline + phosphate in the cytoplasm. ornithine carbamoyltransferase (EC 2.1.3.3), encoded by ARG3.
- ATP + L-aspartate + L-citrulline ⇌ (N(omega)-L-arginino)succinic acid + AMP + diphosphate + H+ in the cytoplasm. argininosuccinate synthase (EC 6.3.4.5), encoded by ARG1. NOTES: MetaNetX ID curated (PR #220)
- (N(omega)-L-arginino)succinic acid ⇌ fumarate + L-arginine in the cytoplasm. argininosuccinate lyase (EC 4.3.2.1), encoded by ARG4. NOTES: MetaNetX ID curated (PR #220)
- ATP + bicarbonate + urea → ADP + H+ + phosphate + urea-1-carboxylic acid in the cytoplasm. urea carboxylase (EC 3.5.1.54, 6.3.4.6), encoded by DUR12.
- 2-oxoglutarate + L-aspartate ⇌ L-glutamate + oxaloacetate in the cytoplasm. aspartate transaminase (EC 2.6.1.1), encoded by AAT2.
- H2O + L-glutamate + NAD → 2-oxoglutarate + ammonium + H+ + NADH in the cytoplasm. glutamate dehydrogenase (NAD) (EC 1.4.1.2), encoded by GDH2.
- 2-oxoglutarate + ammonium + H+ + NADPH → H2O + L-glutamate + NADP(+) in the cytoplasm. glutamate dehydrogenase (NADP) (EC 1.4.1.4), encoded by GDH3 or GDH1.
- ammonium + ATP + L-glutamate → ADP + H+ + L-glutamine + phosphate in the cytoplasm. glutamine synthetase (EC 6.3.1.2), encoded by GLN1.
- 2-oxoglutarate + erythro-4-hydroxy-L-glutamic acid → 4-hydroxy-2-oxoglutarate + L-glutamate in the cytoplasm. L-erythro-4-hydroxyglutamate:2-oxoglutarate aminotransferase (EC 2.6.1.1), encoded by AAT2.
- 2-oxoglutarate + L-aspartate ⇌ L-glutamate + oxaloacetate in the peroxisome. aspartate transaminase (EC 2.6.1.1), encoded by AAT2.
- 3-(4-hydroxyphenyl)pyruvate + L-glutamate → 2-oxoglutarate + L-tyrosine in the peroxisome. tyrosine transaminase (EC 2.6.1.1), encoded by AAT2.
- 2-oxoglutarate + erythro-4-hydroxy-L-glutamic acid → 4-hydroxy-2-oxoglutarate + L-glutamate in the peroxisome. L-erythro-4-hydroxyglutamate:2-oxoglutarate aminotransferase (EC 2.6.1.1), encoded by AAT2.